panAcidaminococcus_intestini (opencobra/cobratoolbox): Pyruvate metabolism
Organism: Acidaminococcus intestini RyC-MR95
19 reactions and 26 genes.

1. aldehyde dehydrogenase (aminoacetaldehyde, nad[c])
   Aminoacetaldehyde + H2O + NAD+ <=> Glycine + 2 H+ + NADH  (cytosol)
   Genes: 568816.8.peg.2333

2. acetaldehyde dehydrogenase (acetylating), EC 1.2.1.10
   Acetaldehyde + CoA + NAD+ <=> Acetyl-CoA + H+ + NADH  (cytosol)
   Genes: 568816.8.peg.45 or 568816.8.peg.1036

3. Acetyl-CoA:carbon-dioxide ligase (ADP-forming)
   Acetyl-CoA + Carboxybiotin-carboxyl-carrier protein => Holocarboxylase (biotin covalent bound to Lys residue of apoC) + Malonyl-CoA  (cytosol)
   Genes: (568816.8.peg.295 or 568816.8.peg.317) and (568816.8.peg.295 or 568816.8.peg.317)

4. Pyruvate-flavodoxin oxidoreductase (EC 1.2.7.-)
   Acetyl-CoA + CO2 + Reduced ferredoxin <=> CoA + Oxidized ferredoxin + H+ + Pyruvate  (cytosol)
   Genes: 568816.8.peg.2007 or 568816.8.peg.2258 or 568816.8.peg.1068 or 568816.8.peg.56

5. D-Lactate Dehydrogenase, EC 1.1.1.28
   D-lactate + NAD+ <=> H+ + NADH + Pyruvate  (cytosol)
   Genes: 568816.8.peg.1184

6. pyruvate formate lyase, EC 2.3.1.54
   CoA + Pyruvate => Acetyl-CoA + Formate  (cytosol)
   Genes: 568816.8.peg.2000 or 568816.8.peg.1999

7. phosphotransacetylase, EC 2.3.1.8
   Acetyl-CoA + phosphate <=> Acetyl phosphate + CoA  (cytosol)
   Genes: 568816.8.peg.2016

8. acetate kinase, EC 2.7.2.1, 2.7.2.15
   Acetate + ATP <=> Acetyl phosphate + ADP  (cytosol)
   Genes: 568816.8.peg.1611

9. alcohol dehydrogenase (glycerol), EC 1.1.1.21, 1.1.1.72
   D-Glyceraldehyde + H+ + NADH <=> Glycerol + NAD+  (cytosol)
   Genes: 568816.8.peg.45 or 568816.8.peg.1036

10. alcohol dehydrogenase (butanol), EC 1.1.1, 1.1.1.-
   butanol + NAD+ <=> Butanal + H+ + NADH  (cytosol)
   Genes: 568816.8.peg.480 or 568816.8.peg.1725 or 568816.8.peg.2332 or 568816.8.peg.1994 or 568816.8.peg.2330

11. Lactaldehyde Dehydrogenase, EC 1.2.1.22
   H2O + (S)-lactaldehyde + NAD+ => 2 H+ + L-lactate + NADH  (cytosol)
   Genes: 568816.8.peg.714

12. L-Lactate dehydrogenase, irreversible
   2 Ferricytochrome c + L-lactate => 2 Ferrocytochrome C + 2 H+ + Pyruvate  (cytosol)
   Genes: 568816.8.peg.2385 or 568816.8.peg.498 or 568816.8.peg.815

13. L-Lactate dehydrogenase (ubiquinone), EC 1.1.2.3
   L-lactate + Ubiquinone-8 => Pyruvate + Ubiquinol-8  (cytosol)
   Genes: 568816.8.peg.2385 or 568816.8.peg.498 or 568816.8.peg.815

14. L-Lactate dehydrogenase (menaquinone), EC 1.1.2.3
   L-lactate + Menaquinone 8 => Menaquinol 8 + Pyruvate  (cytosol)
   Genes: 568816.8.peg.2385 or 568816.8.peg.498 or 568816.8.peg.815

15. Malic Enzyme (NADP), EC 1.1.1.40
   L-malate + NADP+ => CO2 + NADPH + Pyruvate  (cytosol)
   Genes: 568816.8.peg.1681

16. D-Lactate dehydrogenase irreversible
   2 Ferricytochrome c + D-lactate => 2 Ferrocytochrome C + 2 H+ + Pyruvate  (cytosol)
   Genes: 568816.8.peg.1184

17. Hydroxyacylglutathione Hydrolase, EC 3.1.2.6
   H2O + (R)-S-lactoylglutathionate(1-) => Reduced glutathione + H+ + D-lactate  (cytosol)
   Genes: 568816.8.peg.637

18. Lactoylglutathione Lyase, EC 4.4.1.5
   Reduced glutathione + methylglyoxal => (R)-S-lactoylglutathionate(1-)  (cytosol)
   Genes: 568816.8.peg.1459

19. D-lactate dehydrogenase
   D-lactate + Ubiquinone-8 => Pyruvate + Ubiquinol-8  (cytosol)
   Genes: 568816.8.peg.1184